# Metabolic pathways - Marinobacter salinisoli (part 1 of 8)
KEGG pathway msan01100
Organism: Marinobacter salinisoli (Prokaryotes > Bacteria > other Gammaproteobacteria > Marinobacter)
Genes are placed on KEGG's reference pathway by orthology. The organism may not use every step.
Class: Pathway map

Fatty acid biosynthesis, elongation (module M00083, complete in this genome)
(1) Acetyl-[acyl-carrier protein] + Malonyl-[acyl-carrier protein] <=> Acetoacetyl-[acp]. Acetyl-[acyl-carrier protein] + Malonyl-[acyl-carrier protein] <=> Acetoacetyl-[acp] + CO2 + Acyl-carrier protein (R04355, EC 2.3.1.179, 2.3.1.41). Catalysed by 3-oxoacyl-[acyl-carrier-protein] synthase I: fabB (LPB19_07580); 3-oxoacyl-[acyl-carrier-protein] synthase II: fabF (LPB19_09660).
(2) Acetoacetyl-[acp] <=> (3R)-3-Hydroxybutanoyl-[acyl-carrier protein]. (3R)-3-Hydroxybutanoyl-[acyl-carrier protein] + NADP+ <=> Acetoacetyl-[acp] + NADPH + H+ (R04533, EC 1.1.1.100). Catalysed by 3-oxoacyl-[acyl-carrier protein] reductase: fabG (LPB19_09650), LPB19_11650, LPB19_14795, LPB19_14885.
(3) (3R)-3-Hydroxybutanoyl-[acyl-carrier protein] <=> But-2-enoyl-[acyl-carrier protein]. (3R)-3-Hydroxybutanoyl-[acyl-carrier protein] <=> But-2-enoyl-[acyl-carrier protein] + H2O (R04428, EC 4.2.1.59). Catalysed by 3-hydroxyacyl-[acyl-carrier-protein] dehydratase: fabZ (LPB19_09430).
(4) But-2-enoyl-[acyl-carrier protein] <=> Butyryl-[acp]. Butyryl-[acp] + NAD+ <=> But-2-enoyl-[acyl-carrier protein] + NADH + H+ (R04429, EC 1.3.1.9). Catalysed by enoyl-[acyl-carrier protein] reductase I: LPB19_11210. Alternatively: Butyryl-[acp] + NADP+ <=> But-2-enoyl-[acyl-carrier protein] + NADPH + H+ (R04430, EC 1.3.1.10). Catalysed by enoyl-[acyl-carrier protein] reductase I: LPB19_11210.
(5) Butyryl-[acp] + Malonyl-[acyl-carrier protein] <=> 3-Oxohexanoyl-[acp]. Butyryl-[acp] + Malonyl-[acyl-carrier protein] <=> 3-Oxohexanoyl-[acp] + CO2 + Acyl-carrier protein (R04952, EC 2.3.1.179, 2.3.1.41). Catalysed by 3-oxoacyl-[acyl-carrier-protein] synthase I: fabB; 3-oxoacyl-[acyl-carrier-protein] synthase II: fabF.
(6) 3-Oxohexanoyl-[acp] <=> (3R)-3-Hydroxyhexanoyl-[acyl-carrier protein]. (3R)-3-Hydroxyhexanoyl-[acyl-carrier protein] + NADP+ <=> 3-Oxohexanoyl-[acp] + NADPH + H+ (R04953, EC 1.1.1.100). Catalysed by 3-oxoacyl-[acyl-carrier protein] reductase: fabG, LPB19_11650, LPB19_14795, LPB19_14885.
(7) (3R)-3-Hydroxyhexanoyl-[acyl-carrier protein] <=> trans-Hex-2-enoyl-[acp]. (3R)-3-Hydroxyhexanoyl-[acyl-carrier protein] <=> trans-Hex-2-enoyl-[acp] + H2O (R04954, EC 4.2.1.59). Catalysed by 3-hydroxyacyl-[acyl-carrier-protein] dehydratase: fabZ.
(8) trans-Hex-2-enoyl-[acp] <=> Hexanoyl-[acp]. Hexanoyl-[acp] + NAD+ <=> trans-Hex-2-enoyl-[acp] + NADH + H+ (R04955, EC 1.3.1.9). Catalysed by enoyl-[acyl-carrier protein] reductase I: LPB19_11210. Alternatively: Hexanoyl-[acp] + NADP+ <=> trans-Hex-2-enoyl-[acp] + NADPH + H+ (R04956, EC 1.3.1.10). Catalysed by enoyl-[acyl-carrier protein] reductase I: LPB19_11210.
(9) Hexanoyl-[acp] + Malonyl-[acyl-carrier protein] <=> 3-Oxooctanoyl-[acp]. Hexanoyl-[acp] + Malonyl-[acyl-carrier protein] <=> 3-Oxooctanoyl-[acp] + CO2 + Acyl-carrier protein (R04957, EC 2.3.1.179, 2.3.1.41). Catalysed by 3-oxoacyl-[acyl-carrier-protein] synthase I: fabB; 3-oxoacyl-[acyl-carrier-protein] synthase II: fabF.
(10) 3-Oxooctanoyl-[acp] <=> (3R)-3-Hydroxyoctanoyl-[acyl-carrier protein]. (3R)-3-Hydroxyoctanoyl-[acyl-carrier protein] + NADP+ <=> 3-Oxooctanoyl-[acp] + NADPH + H+ (R04536, EC 1.1.1.100). Catalysed by 3-oxoacyl-[acyl-carrier protein] reductase: fabG, LPB19_11650, LPB19_14795, LPB19_14885.
(11) (3R)-3-Hydroxyoctanoyl-[acyl-carrier protein] <=> trans-Oct-2-enoyl-[acp]. (3R)-3-Hydroxyoctanoyl-[acyl-carrier protein] <=> trans-Oct-2-enoyl-[acp] + H2O (R04537, EC 4.2.1.59). Catalysed by 3-hydroxyacyl-[acyl-carrier-protein] dehydratase: fabZ.
(12) trans-Oct-2-enoyl-[acp] <=> Octanoyl-[acp]. Octanoyl-[acp] + NAD+ <=> trans-Oct-2-enoyl-[acp] + NADH + H+ (R04958, EC 1.3.1.9). Catalysed by enoyl-[acyl-carrier protein] reductase I: LPB19_11210. Alternatively: Octanoyl-[acp] + NADP+ <=> trans-Oct-2-enoyl-[acp] + NADPH + H+ (R04959, EC 1.3.1.10). Catalysed by enoyl-[acyl-carrier protein] reductase I: LPB19_11210.
(13) Octanoyl-[acp] + Malonyl-[acyl-carrier protein] <=> 3-Oxodecanoyl-[acp]. Octanoyl-[acp] + Malonyl-[acyl-carrier protein] <=> 3-Oxodecanoyl-[acp] + CO2 + Acyl-carrier protein (R04960, EC 2.3.1.179, 2.3.1.41). Catalysed by 3-oxoacyl-[acyl-carrier-protein] synthase I: fabB; 3-oxoacyl-[acyl-carrier-protein] synthase II: fabF.
(14) 3-Oxodecanoyl-[acp] <=> (3R)-3-Hydroxydecanoyl-[acyl-carrier protein]. (3R)-3-Hydroxydecanoyl-[acyl-carrier protein] + NADP+ <=> 3-Oxodecanoyl-[acp] + NADPH (R04534, EC 1.1.1.100). Catalysed by 3-oxoacyl-[acyl-carrier protein] reductase: fabG, LPB19_11650, LPB19_14795, LPB19_14885.
(15) (3R)-3-Hydroxydecanoyl-[acyl-carrier protein] <=> trans-Dec-2-enoyl-[acp]. (3R)-3-Hydroxydecanoyl-[acyl-carrier protein] <=> trans-Dec-2-enoyl-[acp] + H2O (R04535, EC 4.2.1.59). Catalysed by 3-hydroxyacyl-[acyl-carrier-protein] dehydratase: fabZ.
(16) trans-Dec-2-enoyl-[acp] <=> Decanoyl-[acp]. Decanoyl-[acp] + NAD+ <=> trans-Dec-2-enoyl-[acp] + NADH + H+ (R04961, EC 1.3.1.9). Catalysed by enoyl-[acyl-carrier protein] reductase I: LPB19_11210. Alternatively: Decanoyl-[acp] + NADP+ <=> trans-Dec-2-enoyl-[acp] + NADPH + H+ (R04962, EC 1.3.1.10). Catalysed by enoyl-[acyl-carrier protein] reductase I: LPB19_11210.
(17) Decanoyl-[acp] + Malonyl-[acyl-carrier protein] <=> 3-Oxododecanoyl-[acp]. Decanoyl-[acp] + Malonyl-[acyl-carrier protein] <=> 3-Oxododecanoyl-[acp] + CO2 + Acyl-carrier protein (R04963, EC 2.3.1.179, 2.3.1.41). Catalysed by 3-oxoacyl-[acyl-carrier-protein] synthase I: fabB; 3-oxoacyl-[acyl-carrier-protein] synthase II: fabF.
(18) 3-Oxododecanoyl-[acp] <=> (3R)-3-Hydroxydodecanoyl-[acyl-carrier protein]. (3R)-3-Hydroxydodecanoyl-[acyl-carrier protein] + NADP+ <=> 3-Oxododecanoyl-[acp] + NADPH + H+ (R04964, EC 1.1.1.100). Catalysed by 3-oxoacyl-[acyl-carrier protein] reductase: fabG, LPB19_11650, LPB19_14795, LPB19_14885.
(19) (3R)-3-Hydroxydodecanoyl-[acyl-carrier protein] <=> trans-Dodec-2-enoyl-[acp]. (3R)-3-Hydroxydodecanoyl-[acyl-carrier protein] <=> trans-Dodec-2-enoyl-[acp] + H2O (R04965, EC 4.2.1.59). Catalysed by 3-hydroxyacyl-[acyl-carrier-protein] dehydratase: fabZ.
(20) trans-Dodec-2-enoyl-[acp] <=> Dodecanoyl-[acyl-carrier protein]. Dodecanoyl-[acyl-carrier protein] + NAD+ <=> trans-Dodec-2-enoyl-[acp] + NADH + H+ (R04724, EC 1.3.1.9). Catalysed by enoyl-[acyl-carrier protein] reductase I: LPB19_11210. Alternatively: Dodecanoyl-[acyl-carrier protein] + NADP+ <=> trans-Dodec-2-enoyl-[acp] + NADPH + H+ (R04725, EC 1.3.1.10). Catalysed by enoyl-[acyl-carrier protein] reductase I: LPB19_11210.
(21) Dodecanoyl-[acyl-carrier protein] + Malonyl-[acyl-carrier protein] <=> 3-Oxotetradecanoyl-[acp]. Dodecanoyl-[acyl-carrier protein] + Malonyl-[acyl-carrier protein] <=> 3-Oxotetradecanoyl-[acp] + CO2 + Acyl-carrier protein (R04726, EC 2.3.1.179, 2.3.1.41). Catalysed by 3-oxoacyl-[acyl-carrier-protein] synthase I: fabB; 3-oxoacyl-[acyl-carrier-protein] synthase II: fabF.
(22) 3-Oxotetradecanoyl-[acp] <=> (3R)-3-Hydroxytetradecanoyl-[acyl-carrier protein]. (3R)-3-Hydroxytetradecanoyl-[acyl-carrier protein] + NADP+ <=> 3-Oxotetradecanoyl-[acp] + NADPH + H+ (R04566, EC 1.1.1.100). Catalysed by 3-oxoacyl-[acyl-carrier protein] reductase: fabG, LPB19_11650, LPB19_14795, LPB19_14885.
(23) (3R)-3-Hydroxytetradecanoyl-[acyl-carrier protein] <=> trans-Tetradec-2-enoyl-[acp]. (3R)-3-Hydroxytetradecanoyl-[acyl-carrier protein] <=> trans-Tetradec-2-enoyl-[acp] + H2O (R04568, EC 4.2.1.59). Catalysed by 3-hydroxyacyl-[acyl-carrier-protein] dehydratase: fabZ.
(24) trans-Tetradec-2-enoyl-[acp] <=> Tetradecanoyl-[acp]. Tetradecanoyl-[acp] + NAD+ <=> trans-Tetradec-2-enoyl-[acp] + NADH + H+ (R04966, EC 1.3.1.9). Catalysed by enoyl-[acyl-carrier protein] reductase I: LPB19_11210. Alternatively: Tetradecanoyl-[acp] + NADP+ <=> trans-Tetradec-2-enoyl-[acp] + NADPH + H+ (R04967, EC 1.3.1.10). Catalysed by enoyl-[acyl-carrier protein] reductase I: LPB19_11210.
(25) Tetradecanoyl-[acp] + Malonyl-[acyl-carrier protein] <=> 3-Oxohexadecanoyl-[acp]. Tetradecanoyl-[acp] + Malonyl-[acyl-carrier protein] <=> 3-Oxohexadecanoyl-[acp] + CO2 + Acyl-carrier protein (R04968, EC 2.3.1.179, 2.3.1.41). Catalysed by 3-oxoacyl-[acyl-carrier-protein] synthase I: fabB; 3-oxoacyl-[acyl-carrier-protein] synthase II: fabF.
(26) 3-Oxohexadecanoyl-[acp] <=> (3R)-3-Hydroxypalmitoyl-[acyl-carrier protein]. (3R)-3-Hydroxypalmitoyl-[acyl-carrier protein] + NADP+ <=> 3-Oxohexadecanoyl-[acp] + NADPH + H+ (R04543, EC 1.1.1.100). Catalysed by 3-oxoacyl-[acyl-carrier protein] reductase: fabG, LPB19_11650, LPB19_14795, LPB19_14885.
(27) (3R)-3-Hydroxypalmitoyl-[acyl-carrier protein] <=> trans-Hexadec-2-enoyl-[acp]. (3R)-3-Hydroxypalmitoyl-[acyl-carrier protein] <=> trans-Hexadec-2-enoyl-[acp] + H2O (R04544, EC 4.2.1.59). Catalysed by 3-hydroxyacyl-[acyl-carrier-protein] dehydratase: fabZ.
(28) trans-Hexadec-2-enoyl-[acp] <=> Hexadecanoyl-[acp]. Hexadecanoyl-[acp] + NAD+ <=> trans-Hexadec-2-enoyl-[acp] + NADH + H+ (R04969, EC 1.3.1.9). Catalysed by enoyl-[acyl-carrier protein] reductase I: LPB19_11210. Alternatively: Hexadecanoyl-[acp] + NADP+ <=> trans-Hexadec-2-enoyl-[acp] + NADPH + H+ (R04970, EC 1.3.1.10). Catalysed by enoyl-[acyl-carrier protein] reductase I: LPB19_11210.

beta-Oxidation (module M00087, complete in this genome)
(1) Palmitoyl-CoA <=> trans-Hexadec-2-enoyl-CoA. Palmitoyl-CoA + FAD <=> trans-Hexadec-2-enoyl-CoA + FADH2 (R01279, EC 1.3.8.7, 1.3.8.8, 1.3.99.-). Catalysed by acyl-CoA dehydrogenase: LPB19_01685, LPB19_08190; long-chain-acyl-CoA dehydrogenase: LPB19_07510, LPB19_08810; acyl-CoA dehydrogenase: LPB19_02425, LPB19_03275.
(2) trans-Hexadec-2-enoyl-CoA <=> (S)-3-Hydroxyhexadecanoyl-CoA. (S)-3-Hydroxyhexadecanoyl-CoA <=> trans-Hexadec-2-enoyl-CoA + H2O (R04738, EC 4.2.1.17). Catalysed by 3-hydroxyacyl-CoA dehydrogenase / enoyl-CoA hydratase / 3-hydroxybutyryl-CoA epimerase: LPB19_14020; 3-hydroxyacyl-CoA dehydrogenase / enoyl-CoA hydratase / 3-hydroxybutyryl-CoA epimerase / enoyl-CoA isomerase: fadB (LPB19_12805).
(3) (S)-3-Hydroxyhexadecanoyl-CoA <=> 3-Oxopalmitoyl-CoA. (S)-3-Hydroxyhexadecanoyl-CoA + NAD+ <=> 3-Oxopalmitoyl-CoA + NADH + H+ (R04737, EC 1.1.1.35). Catalysed by 3-hydroxyacyl-CoA dehydrogenase / enoyl-CoA hydratase / 3-hydroxybutyryl-CoA epimerase: LPB19_14020; 3-hydroxyacyl-CoA dehydrogenase / enoyl-CoA hydratase / 3-hydroxybutyryl-CoA epimerase / enoyl-CoA isomerase: fadB.
(4) 3-Oxopalmitoyl-CoA <=> Tetradecanoyl-CoA + Acetyl-CoA. Tetradecanoyl-CoA + Acetyl-CoA <=> CoA + 3-Oxopalmitoyl-CoA (R03991, EC 2.3.1.16). Catalysed by acetyl-CoA acyltransferase: fadA (LPB19_12800).
(5) Tetradecanoyl-CoA <=> trans-Tetradec-2-enoyl-CoA. Tetradecanoyl-CoA + FAD <=> trans-Tetradec-2-enoyl-CoA + FADH2 (R03990, EC 1.3.8.7, 1.3.8.8, 1.3.99.-). Catalysed by acyl-CoA dehydrogenase: LPB19_01685, LPB19_08190; long-chain-acyl-CoA dehydrogenase: LPB19_07510, LPB19_08810; acyl-CoA dehydrogenase: LPB19_02425, LPB19_03275.
(6) trans-Tetradec-2-enoyl-CoA <=> (S)-3-Hydroxytetradecanoyl-CoA. (S)-3-Hydroxytetradecanoyl-CoA <=> trans-Tetradec-2-enoyl-CoA + H2O (R04740, EC 4.2.1.17). Catalysed by 3-hydroxyacyl-CoA dehydrogenase / enoyl-CoA hydratase / 3-hydroxybutyryl-CoA epimerase: LPB19_14020; 3-hydroxyacyl-CoA dehydrogenase / enoyl-CoA hydratase / 3-hydroxybutyryl-CoA epimerase / enoyl-CoA isomerase: fadB.
(7) (S)-3-Hydroxytetradecanoyl-CoA <=> 3-Oxotetradecanoyl-CoA. (S)-3-Hydroxytetradecanoyl-CoA + NAD+ <=> 3-Oxotetradecanoyl-CoA + NADH (R04739, EC 1.1.1.35). Catalysed by 3-hydroxyacyl-CoA dehydrogenase / enoyl-CoA hydratase / 3-hydroxybutyryl-CoA epimerase: LPB19_14020; 3-hydroxyacyl-CoA dehydrogenase / enoyl-CoA hydratase / 3-hydroxybutyryl-CoA epimerase / enoyl-CoA isomerase: fadB.
(8) 3-Oxotetradecanoyl-CoA <=> Lauroyl-CoA + Acetyl-CoA. Lauroyl-CoA + Acetyl-CoA <=> CoA + 3-Oxotetradecanoyl-CoA (R03858, EC 2.3.1.16). Catalysed by acetyl-CoA acyltransferase: fadA.
(9) Lauroyl-CoA <=> 2-trans-Dodecenoyl-CoA. Lauroyl-CoA + FAD <=> 2-trans-Dodecenoyl-CoA + FADH2 (R03857, EC 1.3.8.7, 1.3.8.8, 1.3.99.-). Catalysed by acyl-CoA dehydrogenase: LPB19_01685, LPB19_08190; long-chain-acyl-CoA dehydrogenase: LPB19_07510, LPB19_08810; acyl-CoA dehydrogenase: LPB19_02425, LPB19_03275.
(10) 2-trans-Dodecenoyl-CoA <=> (S)-3-Hydroxydodecanoyl-CoA. (S)-3-Hydroxydodecanoyl-CoA <=> 2-trans-Dodecenoyl-CoA + H2O (R04170, EC 4.2.1.17). Catalysed by 3-hydroxyacyl-CoA dehydrogenase / enoyl-CoA hydratase / 3-hydroxybutyryl-CoA epimerase: LPB19_14020; 3-hydroxyacyl-CoA dehydrogenase / enoyl-CoA hydratase / 3-hydroxybutyryl-CoA epimerase / enoyl-CoA isomerase: fadB.
(11) (S)-3-Hydroxydodecanoyl-CoA <=> 3-Oxododecanoyl-CoA. (S)-3-Hydroxydodecanoyl-CoA + NAD+ <=> 3-Oxododecanoyl-CoA + NADH + H+ (R04741, EC 1.1.1.35). Catalysed by 3-hydroxyacyl-CoA dehydrogenase / enoyl-CoA hydratase / 3-hydroxybutyryl-CoA epimerase: LPB19_14020; 3-hydroxyacyl-CoA dehydrogenase / enoyl-CoA hydratase / 3-hydroxybutyryl-CoA epimerase / enoyl-CoA isomerase: fadB.
(12) 3-Oxododecanoyl-CoA <=> Decanoyl-CoA + Acetyl-CoA. Decanoyl-CoA + Acetyl-CoA <=> CoA + 3-Oxododecanoyl-CoA (R04742, EC 2.3.1.16). Catalysed by acetyl-CoA acyltransferase: fadA.
(13) Decanoyl-CoA <=> trans-Dec-2-enoyl-CoA. Decanoyl-CoA + FAD <=> trans-Dec-2-enoyl-CoA + FADH2 (R04754, EC 1.3.8.7, 1.3.8.8, 1.3.99.-). Catalysed by acyl-CoA dehydrogenase: LPB19_01685, LPB19_08190; long-chain-acyl-CoA dehydrogenase: LPB19_07510, LPB19_08810; acyl-CoA dehydrogenase: LPB19_02425, LPB19_03275.
(14) trans-Dec-2-enoyl-CoA <=> (S)-Hydroxydecanoyl-CoA. (S)-Hydroxydecanoyl-CoA <=> trans-Dec-2-enoyl-CoA + H2O (R04744, EC 4.2.1.17). Catalysed by 3-hydroxyacyl-CoA dehydrogenase / enoyl-CoA hydratase / 3-hydroxybutyryl-CoA epimerase: LPB19_14020; 3-hydroxyacyl-CoA dehydrogenase / enoyl-CoA hydratase / 3-hydroxybutyryl-CoA epimerase / enoyl-CoA isomerase: fadB.
(15) (S)-Hydroxydecanoyl-CoA <=> 3-Oxodecanoyl-CoA. Reaction R04743. No gene is listed for this step.
(16) 3-Oxodecanoyl-CoA <=> Octanoyl-CoA + Acetyl-CoA. Octanoyl-CoA + Acetyl-CoA <=> CoA + 3-Oxodecanoyl-CoA (R03778, EC 2.3.1.16). Catalysed by acetyl-CoA acyltransferase: fadA.
(17) Octanoyl-CoA <=> trans-Oct-2-enoyl-CoA. Octanoyl-CoA + FAD <=> trans-Oct-2-enoyl-CoA + FADH2 (R03777, EC 1.3.8.7, 1.3.8.8, 1.3.99.-). Catalysed by acyl-CoA dehydrogenase: LPB19_01685, LPB19_08190; long-chain-acyl-CoA dehydrogenase: LPB19_07510, LPB19_08810; acyl-CoA dehydrogenase: LPB19_02425, LPB19_03275.
(18) trans-Oct-2-enoyl-CoA <=> (S)-3-Hydroxyoctanoyl-CoA. (S)-3-Hydroxyoctanoyl-CoA <=> trans-Oct-2-enoyl-CoA + H2O (R04746, EC 4.2.1.17). Catalysed by 3-hydroxyacyl-CoA dehydrogenase / enoyl-CoA hydratase / 3-hydroxybutyryl-CoA epimerase: LPB19_14020; 3-hydroxyacyl-CoA dehydrogenase / enoyl-CoA hydratase / 3-hydroxybutyryl-CoA epimerase / enoyl-CoA isomerase: fadB.
(19) (S)-3-Hydroxyoctanoyl-CoA <=> 3-Oxooctanoyl-CoA. (S)-3-Hydroxyoctanoyl-CoA + NAD+ <=> 3-Oxooctanoyl-CoA + NADH + H+ (R04745, EC 1.1.1.35). Catalysed by 3-hydroxyacyl-CoA dehydrogenase / enoyl-CoA hydratase / 3-hydroxybutyryl-CoA epimerase: LPB19_14020; 3-hydroxyacyl-CoA dehydrogenase / enoyl-CoA hydratase / 3-hydroxybutyryl-CoA epimerase / enoyl-CoA isomerase: fadB.
(20) 3-Oxooctanoyl-CoA <=> Hexanoyl-CoA + Acetyl-CoA. Hexanoyl-CoA + Acetyl-CoA <=> CoA + 3-Oxooctanoyl-CoA (R04747, EC 2.3.1.16). Catalysed by acetyl-CoA acyltransferase: fadA.
(21) Hexanoyl-CoA <=> trans-Hex-2-enoyl-CoA. Hexanoyl-CoA + FAD <=> trans-Hex-2-enoyl-CoA + FADH2 (R04751, EC 1.3.8.7, 1.3.8.8, 1.3.99.-). Catalysed by acyl-CoA dehydrogenase: LPB19_01685, LPB19_08190; long-chain-acyl-CoA dehydrogenase: LPB19_07510, LPB19_08810; acyl-CoA dehydrogenase: LPB19_02425, LPB19_03275.
(22) trans-Hex-2-enoyl-CoA <=> (S)-Hydroxyhexanoyl-CoA. (S)-Hydroxyhexanoyl-CoA <=> trans-Hex-2-enoyl-CoA + H2O (R04749, EC 4.2.1.17). Catalysed by 3-hydroxyacyl-CoA dehydrogenase / enoyl-CoA hydratase / 3-hydroxybutyryl-CoA epimerase: LPB19_14020; 3-hydroxyacyl-CoA dehydrogenase / enoyl-CoA hydratase / 3-hydroxybutyryl-CoA epimerase / enoyl-CoA isomerase: fadB.
(23) (S)-Hydroxyhexanoyl-CoA <=> 3-Oxohexanoyl-CoA. (S)-Hydroxyhexanoyl-CoA + NAD+ <=> 3-Oxohexanoyl-CoA + NADH + H+ (R04748, EC 1.1.1.35). Catalysed by 3-hydroxyacyl-CoA dehydrogenase / enoyl-CoA hydratase / 3-hydroxybutyryl-CoA epimerase: LPB19_14020; 3-hydroxyacyl-CoA dehydrogenase / enoyl-CoA hydratase / 3-hydroxybutyryl-CoA epimerase / enoyl-CoA isomerase: fadB.
(24) 3-Oxohexanoyl-CoA <=> Butanoyl-CoA + Acetyl-CoA. Acetyl-CoA + Butanoyl-CoA <=> CoA + 3-Oxohexanoyl-CoA (R01177, EC 2.3.1.16, 2.3.1.9). Catalysed by acetyl-CoA C-acetyltransferase: LPB19_00520, LPB19_08815, LPB19_14015, LPB19_14790, LPB19_15240; acetyl-CoA acyltransferase: fadA.
(25) Butanoyl-CoA <=> Crotonoyl-CoA. Butanoyl-CoA + FAD <=> FADH2 + Crotonoyl-CoA (R01175, EC 1.3.8.7, 1.3.99.-). Catalysed by acyl-CoA dehydrogenase: LPB19_01685, LPB19_08190; acyl-CoA dehydrogenase: LPB19_02425, LPB19_03275.
(26) Crotonoyl-CoA <=> (S)-3-Hydroxybutanoyl-CoA. (S)-3-Hydroxybutanoyl-CoA <=> Crotonoyl-CoA + H2O (R03026, EC 4.2.1.17). Catalysed by 3-hydroxyacyl-CoA dehydrogenase / enoyl-CoA hydratase / 3-hydroxybutyryl-CoA epimerase: LPB19_14020; 3-hydroxyacyl-CoA dehydrogenase / enoyl-CoA hydratase / 3-hydroxybutyryl-CoA epimerase / enoyl-CoA isomerase: fadB.
(27) (S)-3-Hydroxybutanoyl-CoA <=> Acetoacetyl-CoA. (S)-3-Hydroxybutanoyl-CoA + NAD+ <=> Acetoacetyl-CoA + NADH + H+ (R01975, EC 1.1.1.35). Catalysed by 3-hydroxyacyl-CoA dehydrogenase / enoyl-CoA hydratase / 3-hydroxybutyryl-CoA epimerase: LPB19_14020; 3-hydroxyacyl-CoA dehydrogenase / enoyl-CoA hydratase / 3-hydroxybutyryl-CoA epimerase / enoyl-CoA isomerase: fadB.
(28) Acetoacetyl-CoA <=> Acetyl-CoA. 2 Acetyl-CoA <=> CoA + Acetoacetyl-CoA (R00238, EC 2.3.1.16, 2.3.1.9). Catalysed by acetyl-CoA C-acetyltransferase: LPB19_00520, LPB19_08815, LPB19_14015, LPB19_14790, LPB19_15240; acetyl-CoA acyltransferase: fadA.

Citrate cycle (TCA cycle, Krebs cycle) (module M00009, complete in this genome)
(1) Acetyl-CoA + Oxaloacetate <=> Citrate. Citrate + CoA <=> Acetyl-CoA + H2O + Oxaloacetate (R00351, EC 2.3.3.1, 2.3.3.5). Catalysed by citrate synthase: gltA (LPB19_12760); 2-methylcitrate synthase: prpC (LPB19_10620).
(2) Citrate <=> Isocitrate. Citrate <=> cis-Aconitate + H2O (R01325, EC 4.2.1.3). Catalysed by aconitate hydratase: acnA (LPB19_02640); aconitate hydratase 2 / 2-methylisocitrate dehydratase: LPB19_09695. Then: Isocitrate <=> cis-Aconitate + H2O (R01900, EC 4.2.1.3). Catalysed by aconitate hydratase: acnA; aconitate hydratase 2 / 2-methylisocitrate dehydratase: LPB19_09695. Alternatively: Citrate <=> Isocitrate (R01324, EC 4.2.1.3). Catalysed by aconitate hydratase: acnA; aconitate hydratase 2 / 2-methylisocitrate dehydratase: LPB19_09695.
(3) Isocitrate <=> 2-Oxoglutarate. Isocitrate + NADP+ <=> Oxalosuccinate + NADPH + H+ (R01899, EC 1.1.1.42). Catalysed by isocitrate dehydrogenase: LPB19_04285. Then: Oxalosuccinate <=> 2-Oxoglutarate + CO2 (R00268, EC 1.1.1.42). Catalysed by isocitrate dehydrogenase: LPB19_04285. Alternatively: Isocitrate + NADP+ <=> 2-Oxoglutarate + CO2 + NADPH + H+ (R00267, EC 1.1.1.42). Catalysed by isocitrate dehydrogenase: LPB19_04285.
(4) 2-Oxoglutarate + Enzyme N6-(lipoyl)lysine => [Dihydrolipoyllysine-residue succinyltransferase] S-succinyldihydrolipoyllysine. 2-Oxoglutarate + Thiamin diphosphate <=> 3-Carboxy-1-hydroxypropyl-ThPP + CO2 (R00621, EC 1.2.4.2). Catalysed by 2-oxoglutarate dehydrogenase E1 component: LPB19_12735. Then: 3-Carboxy-1-hydroxypropyl-ThPP + Enzyme N6-(lipoyl)lysine <=> [Dihydrolipoyllysine-residue succinyltransferase] S-succinyldihydrolipoyllysine + Thiamin diphosphate (R03316, EC 1.2.4.2). Catalysed by 2-oxoglutarate dehydrogenase E1 component: LPB19_12735. Alternatively: 2-Oxoglutarate + Enzyme N6-(lipoyl)lysine <=> [Dihydrolipoyllysine-residue succinyltransferase] S-succinyldihydrolipoyllysine + CO2 (R01700, EC 1.2.4.2). Catalysed by 2-oxoglutarate dehydrogenase E1 component: LPB19_12735.
(5) [Dihydrolipoyllysine-residue succinyltransferase] S-succinyldihydrolipoyllysine => Succinyl-CoA + Enzyme N6-(dihydrolipoyl)lysine. Succinyl-CoA + Enzyme N6-(dihydrolipoyl)lysine <=> CoA + [Dihydrolipoyllysine-residue succinyltransferase] S-succinyldihydrolipoyllysine (R02570, EC 2.3.1.61). Catalysed by 2-oxoglutarate dehydrogenase E2 component (dihydrolipoamide succinyltransferase): odhB (LPB19_12730).
(6) Enzyme N6-(dihydrolipoyl)lysine <=> Enzyme N6-(lipoyl)lysine. Enzyme N6-(dihydrolipoyl)lysine + NAD+ <=> Enzyme N6-(lipoyl)lysine + NADH + H+ (R07618, EC 1.8.1.4). Catalysed by dihydrolipoyl dehydrogenase: LPB19_01895, lpdA (LPB19_12725).
(7) Succinyl-CoA <=> Succinate. ATP + Succinate + CoA <=> ADP + Orthophosphate + Succinyl-CoA (R00405, EC 6.2.1.5). Catalysed by succinyl-CoA synthetase alpha subunit: sucD (LPB19_12715); succinyl-CoA synthetase beta subunit: sucC (LPB19_12720).
(8) Succinate <=> Fumarate. Quinone + Succinate <=> Hydroquinone + Fumarate (R02164, EC 1.3.5.1). Catalysed by succinate dehydrogenase flavoprotein subunit: LPB19_12745; succinate dehydrogenase iron-sulfur subunit: LPB19_12740; succinate dehydrogenase cytochrome b subunit: sdhC (LPB19_12755); succinate dehydrogenase membrane anchor subunit: sdhD (LPB19_12750).
(9) Fumarate <=> (S)-Malate. (S)-Malate <=> Fumarate + H2O (R01082, EC 4.2.1.2). Catalysed by fumarate hydratase, class I: LPB19_09275; fumarate hydratase, class II: LPB19_01500.
(10) (S)-Malate <=> Oxaloacetate. (S)-Malate + Quinone <=> Oxaloacetate + Hydroquinone (R00361, EC 1.1.5.4). Catalysed by malate dehydrogenase (quinone): mqo (LPB19_01450), mqo (LPB19_05200), LPB19_12025.

Valine/isoleucine biosynthesis, pyruvate => valine / 2-oxobutanoate => isoleucine (module M00019, complete in this genome)
(1) Pyruvate <=> (S)-2-Acetolactate. (S)-2-Acetolactate + CO2 <=> 2 Pyruvate (R00226, EC 2.2.1.6). Catalysed by acetolactate synthase I/II/III large subunit: LPB19_07050, LPB19_08855; acetolactate synthase I/III small subunit: ilvN (LPB19_07055); acetolactate synthase II small subunit: LPB19_08850.
(2) (S)-2-Acetolactate <=> 3-Hydroxy-3-methyl-2-oxobutanoic acid (R05071, EC 1.1.1.86). Catalysed by ketol-acid reductoisomerase: ilvC (LPB19_07060).
(3) 3-Hydroxy-3-methyl-2-oxobutanoic acid => (R)-2,3-Dihydroxy-3-methylbutanoate. (R)-2,3-Dihydroxy-3-methylbutanoate + NADP+ <=> 3-Hydroxy-3-methyl-2-oxobutanoic acid + NADPH + H+ (R04440, EC 1.1.1.86). Catalysed by ketol-acid reductoisomerase: ilvC.
Alternative to steps 2-3: (S)-2-Acetolactate => (R)-2,3-Dihydroxy-3-methylbutanoate. (R)-2,3-Dihydroxy-3-methylbutanoate + NADP+ <=> (S)-2-Acetolactate + NADPH + H+ (R04439, EC 1.1.1.86). Catalysed by ketol-acid reductoisomerase: ilvC.
(4) (R)-2,3-Dihydroxy-3-methylbutanoate <=> 3-Methyl-2-oxobutanoic acid. (R)-2,3-Dihydroxy-3-methylbutanoate <=> 3-Methyl-2-oxobutanoic acid + H2O (R04441, EC 4.2.1.9). Catalysed by dihydroxy-acid dehydratase: ilvD (LPB19_07385), ilvD (LPB19_08820).
(5) 3-Methyl-2-oxobutanoic acid <=> L-Valine. L-Valine + 2-Oxoglutarate <=> 3-Methyl-2-oxobutanoic acid + L-Glutamate (R01214, EC 2.6.1.42). Catalysed by branched-chain amino acid aminotransferase: LPB19_06585.
(6) New starting compound: 2-Oxobutanoate <=> (S)-2-Aceto-2-hydroxybutanoate. Pyruvate + 2-Oxobutanoate <=> (S)-2-Aceto-2-hydroxybutanoate + CO2 (R08648, EC 2.2.1.6). Catalysed by acetolactate synthase I/II/III large subunit: LPB19_07050, LPB19_08855; acetolactate synthase I/III small subunit: ilvN; acetolactate synthase II small subunit: LPB19_08850.
(7) (S)-2-Aceto-2-hydroxybutanoate <=> (R)-3-Hydroxy-3-methyl-2-oxopentanoate (R05069, EC 1.1.1.86). Catalysed by ketol-acid reductoisomerase: ilvC.
(8) (R)-3-Hydroxy-3-methyl-2-oxopentanoate => (R)-2,3-Dihydroxy-3-methylpentanoate. (R)-2,3-Dihydroxy-3-methylpentanoate + NADP+ <=> (R)-3-Hydroxy-3-methyl-2-oxopentanoate + NADPH + H+ (R05068, EC 1.1.1.86). Catalysed by ketol-acid reductoisomerase: ilvC.
(9) (R)-2,3-Dihydroxy-3-methylpentanoate <=> (S)-3-Methyl-2-oxopentanoic acid. (R)-2,3-Dihydroxy-3-methylpentanoate <=> (S)-3-Methyl-2-oxopentanoic acid + H2O (R05070, EC 4.2.1.9). Catalysed by dihydroxy-acid dehydratase: ilvD.
(10) (S)-3-Methyl-2-oxopentanoic acid <=> L-Isoleucine. L-Isoleucine + 2-Oxoglutarate <=> (S)-3-Methyl-2-oxopentanoic acid + L-Glutamate (R02199, EC 2.6.1.42). Catalysed by branched-chain amino acid aminotransferase: LPB19_06585.

Heme biosynthesis, plants and bacteria, glutamate => heme (module M00121, complete in this genome)
(1) L-Glutamate <=> L-Glutamyl-tRNA(Glu). tRNA(Glu) + L-Glutamate + ATP <=> L-Glutamyl-tRNA(Glu) + Diphosphate + AMP (R05578, EC 6.1.1.17). Catalysed by glutamyl-tRNA synthetase: LPB19_09520.
(2) L-Glutamyl-tRNA(Glu) <=> (S)-4-Amino-5-oxopentanoate. L-Glutamyl-tRNA(Glu) + NADPH + H+ <=> (S)-4-Amino-5-oxopentanoate + tRNA(Glu) + NADP+ (R04109, EC 1.2.1.70). Catalysed by glutamyl-tRNA reductase: LPB19_07690.
(3) (S)-4-Amino-5-oxopentanoate <=> 5-Aminolevulinate. 5-Aminolevulinate <=> (S)-4-Amino-5-oxopentanoate (R02272, EC 5.4.3.8). Catalysed by glutamate-1-semialdehyde 2,1-aminomutase: hemL (LPB19_06080).
(4) 5-Aminolevulinate <=> Porphobilinogen. 2 5-Aminolevulinate <=> Porphobilinogen + 2 H2O (R00036, EC 4.2.1.24). Catalysed by porphobilinogen synthase: hemB (LPB19_02265).
(5) Porphobilinogen <=> Hydroxymethylbilane. 4 Porphobilinogen + H2O <=> Hydroxymethylbilane + 4 Ammonia (R00084, EC 2.5.1.61). Catalysed by hydroxymethylbilane synthase: hemC (LPB19_05565).
(6) Hydroxymethylbilane <=> Uroporphyrinogen III. Hydroxymethylbilane <=> Uroporphyrinogen III + H2O (R03165, EC 4.2.1.75). Catalysed by uroporphyrinogen-III synthase: LPB19_05560.
(7) Uroporphyrinogen III <=> Coproporphyrinogen III. Uroporphyrinogen III <=> Coproporphyrinogen III + 4 CO2 (R03197, EC 4.1.1.37). Catalysed by uroporphyrinogen decarboxylase: hemE (LPB19_06825).
(8) Coproporphyrinogen III <=> Protoporphyrinogen IX. Coproporphyrinogen III + Oxygen <=> Protoporphyrinogen IX + 2 CO2 + 2 H2O (R03220, EC 1.3.3.3). Catalysed by coproporphyrinogen III oxidase: hemF (LPB19_04025). Alternatively: Coproporphyrinogen III + 2 S-Adenosyl-L-methionine <=> Protoporphyrinogen IX + 2 CO2 + 2 L-Methionine + 2 5'-Deoxyadenosine (R06895, EC 1.3.98.3). Catalysed by oxygen-independent coproporphyrinogen III oxidase: hemN (LPB19_00335).
(9) Protoporphyrinogen IX <=> Protoporphyrin. Protoporphyrinogen IX + 3 Acceptor <=> Protoporphyrin + 3 Reduced acceptor (R12605, EC 1.3.99.-). Catalysed by protoporphyrinogen IX oxidase: hemJ (LPB19_06095).
(10) Protoporphyrin <=> Heme. Protoporphyrin + Fe2+ <=> Heme + 2 H+ (R00310, EC 4.98.1.1). Catalysed by protoporphyrin/coproporphyrin ferrochelatase: LPB19_11435.

Glycolysis (Embden-Meyerhof pathway), glucose => pyruvate (module M00001, complete in this genome)
(1) alpha-D-Glucose <=> alpha-D-Glucose 6-phosphate. ATP + alpha-D-Glucose <=> ADP + alpha-D-Glucose 6-phosphate (R01786, EC 2.7.1.2). Catalysed by glucokinase: glk (LPB19_09970).
(2) alpha-D-Glucose 6-phosphate <=> D-Fructose 6-phosphate (R13199, EC 5.3.1.9). Catalysed by glucose-6-phosphate isomerase: pgi (LPB19_05980).
(3) D-Fructose 6-phosphate <=> D-Fructose 1,6-bisphosphate. ATP + D-Fructose 6-phosphate <=> ADP + D-Fructose 1,6-bisphosphate (R00756, EC 2.7.1.11). Catalysed by ATP-dependent phosphofructokinase / diphosphate-dependent phosphofructokinase: LPB19_07495.
(4) D-Fructose 1,6-bisphosphate <=> Glycerone phosphate + D-Glyceraldehyde 3-phosphate (R01068, EC 4.1.2.13). Catalysed by fructose-bisphosphate aldolase, class I: LPB19_13175; fructose-bisphosphate aldolase, class II: LPB19_00165.
(5) Glycerone phosphate <=> D-Glyceraldehyde 3-phosphate. D-Glyceraldehyde 3-phosphate <=> Glycerone phosphate (R01015, EC 5.3.1.1). Catalysed by triosephosphate isomerase (TIM): LPB19_01085.
(6) D-Glyceraldehyde 3-phosphate <=> 3-Phospho-D-glyceroyl phosphate. D-Glyceraldehyde 3-phosphate + Orthophosphate + NAD+ <=> 3-Phospho-D-glyceroyl phosphate + NADH + H+ (R01061, EC 1.2.1.12). Catalysed by glyceraldehyde 3-phosphate dehydrogenase (phosphorylating): gap (LPB19_09960), LPB19_14355.
(7) 3-Phospho-D-glyceroyl phosphate <=> 3-Phospho-D-glycerate. ATP + 3-Phospho-D-glycerate <=> ADP + 3-Phospho-D-glyceroyl phosphate (R01512, EC 2.7.2.3). Catalysed by phosphoglycerate kinase: LPB19_00170.
(8) 3-Phospho-D-glycerate <=> 2-Phospho-D-glycerate. 2-Phospho-D-glycerate <=> 3-Phospho-D-glycerate (R01518, EC 5.4.2.12). Catalysed by 2,3-bisphosphoglycerate-independent phosphoglycerate mutase: LPB19_00540.
(9) 2-Phospho-D-glycerate <=> Phosphoenolpyruvate. 2-Phospho-D-glycerate <=> Phosphoenolpyruvate + H2O (R00658, EC 4.2.1.11). Catalysed by enolase 1/2/3: eno (LPB19_13800).
(10) Phosphoenolpyruvate <=> Pyruvate. ATP + Pyruvate <=> ADP + Phosphoenolpyruvate (R00200, EC 2.7.1.40). Catalysed by pyruvate kinase: pyk (LPB19_09955).

Lysine biosynthesis, succinyl-DAP pathway, aspartate => lysine (module M00016, complete in this genome)
(1) L-Aspartate <=> 4-Phospho-L-aspartate. ATP + L-Aspartate <=> ADP + 4-Phospho-L-aspartate (R00480, EC 2.7.2.4). Catalysed by aspartate kinase: LPB19_04565, LPB19_13575.
(2) 4-Phospho-L-aspartate <=> L-Aspartate 4-semialdehyde. L-Aspartate 4-semialdehyde + Orthophosphate + NADP+ <=> 4-Phospho-L-aspartate + NADPH + H+ (R02291, EC 1.2.1.11). Catalysed by aspartate-semialdehyde dehydrogenase: asd (LPB19_11120).
(3) L-Aspartate 4-semialdehyde <=> (2S,4S)-4-Hydroxy-2,3,4,5-tetrahydrodipicolinate. L-Aspartate 4-semialdehyde + Pyruvate <=> (2S,4S)-4-Hydroxy-2,3,4,5-tetrahydrodipicolinate + H2O (R10147, EC 4.3.3.7). Catalysed by 4-hydroxy-tetrahydrodipicolinate synthase: LPB19_10560.
(4) (2S,4S)-4-Hydroxy-2,3,4,5-tetrahydrodipicolinate <=> 2,3,4,5-Tetrahydrodipicolinate. 2,3,4,5-Tetrahydrodipicolinate + NAD+ + H2O <=> (2S,4S)-4-Hydroxy-2,3,4,5-tetrahydrodipicolinate + NADH + H+ (R04198, EC 1.17.1.8). Catalysed by 4-hydroxy-tetrahydrodipicolinate reductase: dapB (LPB19_01130). Alternatively: 2,3,4,5-Tetrahydrodipicolinate + NADP+ + H2O <=> (2S,4S)-4-Hydroxy-2,3,4,5-tetrahydrodipicolinate + NADPH + H+ (R04199, EC 1.17.1.8). Catalysed by 4-hydroxy-tetrahydrodipicolinate reductase: dapB.
(5) 2,3,4,5-Tetrahydrodipicolinate <=> N-Succinyl-2-L-amino-6-oxoheptanedioate. Succinyl-CoA + 2,3,4,5-Tetrahydrodipicolinate + H2O <=> CoA + N-Succinyl-2-L-amino-6-oxoheptanedioate (R04365, EC 2.3.1.117). Catalysed by 2,3,4,5-tetrahydropyridine-2,6-dicarboxylate N-succinyltransferase: dapD (LPB19_09350).
(6) N-Succinyl-2-L-amino-6-oxoheptanedioate <=> N-Succinyl-LL-2,6-diaminoheptanedioate. N-Succinyl-LL-2,6-diaminoheptanedioate + 2-Oxoglutarate <=> N-Succinyl-2-L-amino-6-oxoheptanedioate + L-Glutamate (R04475, EC 2.6.1.17). Catalysed by N-succinyldiaminopimelate aminotransferase: dapC (LPB19_09360).
(7) N-Succinyl-LL-2,6-diaminoheptanedioate <=> LL-2,6-Diaminoheptanedioate. N-Succinyl-LL-2,6-diaminoheptanedioate + H2O <=> Succinate + LL-2,6-Diaminoheptanedioate (R02734, EC 3.5.1.18). Catalysed by succinyl-diaminopimelate desuccinylase: dapE (LPB19_09345).
(8) LL-2,6-Diaminoheptanedioate <=> meso-2,6-Diaminoheptanedioate (R02735, EC 5.1.1.7). Catalysed by diaminopimelate epimerase: dapF (LPB19_05605).
